Lactobacillus coryniformis subsp. coryniformis KCTC 3167 = DSM 20001 (Tjmoutinho/Lactobacillus): Exchange and demand reactions
Organism: Loigolactobacillus coryniformis subsp. coryniformis KCTC 3167 = DSM 20001
92 reactions.

Boundary reactions, extracellular, both ways: H+; L-methionine R-oxide; Pb; Glycine; L-alanylglycine; ala-L-Thr-L; ala-L-glu-L; Salicin; Cd2+; GLUM; D-Fructose; H2O; Cu2+; Glycerol-3-phosphate; D-Mannitol; Cys-Gly; GLCN; NH3; Maltose; Glycerol; Gly-Met; Phosphate; L-Methionine; Choline sulfate; Zn2+; Choline; ala-L-asp-L; Sucrose; Dulcose; 2-keto-3-deoxygluconate; Gly-Phe; D-Serine; L-Serine; Xylose; D-Methionine; L-Aspartate; N-Acetyl-D-glucosamine; Butyro-betaine; Gly-Cys; Ursin; XAN; Gly-Gln; Riboflavin; Sorbitol; D-Alanine; Mg; D-Mannose; L-Lysine; BET; Gly-Tyr; fe3; Na+; Mn2+; Co2+; ARSENOBETAINE; L-Methionine S-oxide; Hg2+; Ala-Leu; gly-asp-L; D-Glucose; TRHL; L-Glutamate; HYXN; crotonobetaine; gly-pro-L; Gly-Leu; BIOT; O2; gly-glu-L; Ala-Gln; Uracil; met-L-ala-L; gly-asn-L; K+; Ala-His; CELB; CO2; Folate; Ca2+; Sulfate; Menaquinone 7; PAN; ocdca; Spermidine; Nicotinamide ribonucleotide; Cl-; Heme; L-Isoleucine; L-Tryptophan; Lanosterol; Thiamin.
Boundary reactions, cytosol, both ways: Biomass.